One subsystem of SRR9206259.asm1 (Gibbons-Lab/2021_microbiome_course_data), a genome-scale metabolic model of an organism or community that the file does not name: 23 reactions and 26 genes.
The model file names no subsystems; reactions are grouped by the subsystem or pathway that their identifiers have in BiGG, VMH, KEGG or MetaCyc, so a group may be only a fragment of its pathway.

- ATP [cytosol] + Calcium [extracellular space] + H2O [cytosol] => ADP [cytosol] + Calcium [cytosol] + H+ [cytosol] + Phosphate [cytosol]. Calcium transport via ABC system (EC 3.6.3.8), encoded by k141_0_181.
- 2 H+ [cytosol] + 0.5 O2 [cytosol] + Ubiquinol-8 [cytosol] => H2O [cytosol] + 2 H+ [extracellular space] + Ubiquinone-8 [cytosol]. Cytochrome oxidase bd (ubiquinol-8: 2 protons), encoded by k141_0_112 or k141_51_70.
- 2 H+ [cytosol] + 0.5 O2 [cytosol] + Ubiquinol-8 [cytosol] => H2O [cytosol] + 2 H+ [periplasm] + Ubiquinone-8 [cytosol]. Cytochrome oxidase bd (ubiquinol-8: 2 protons) (periplasm), encoded by k141_0_112 or (k141_0_112 and k141_0_113).
- Glycerol 3-phosphate + Ubiquinone-8 => Dihydroxyacetone phosphate + Ubiquinol-8 in the cytosol. Glycerol-3-phosphate dehydrogenase (ubiquinone-8), encoded by k141_48_10.
- Hydrogen [cytosol] + 2 H+ [cytosol] + Ubiquinone-8 [cytosol] => 2 H+ [periplasm] + Ubiquinol-8 [cytosol]. Hydrogenase (ubiquinone-8: 2 protons) (periplasm), encoded by k141_7_9.
- L-Lactate + Ubiquinone-8 => Pyruvate + Ubiquinol-8 in the cytosol. L-Lactate dehydrogenase (ubiquinone) (EC 1.1.2.3), encoded by k141_18_24 and k141_18_25.
- 4 H+ [cytosol] + NADH [cytosol] + Ubiquinone-8 [cytosol] => 3 H+ [periplasm] + NAD+ [cytosol] + Ubiquinol-8 [cytosol]. NADH dehydrogenase (ubiquinone-8 & 3 protons) (periplasm) (EC 1.6.5.3), encoded by (k141_7_1 and k141_7_10 and k141_7_3 and k141_7_4 and k141_7_7 and k141_7_9) or (k141_7_10 and k141_7_3 and k141_7_4 and k141_7_5 and k141_7_7 and k141_7_8 and k141_7_9) or (k141_7_1 and k141_7_10 and k141_7_3 and k141_7_4 and k141_7_5 and k141_7_7 and k141_7_8 and k141_7_9).
- H+ + NADH + Ubiquinone-8 => NAD+ + Ubiquinol-8 in the cytosol. NADH dehydrogenase (ubiquinone-8 ), encoded by k141_7_1 or (k141_7_2 and k141_7_3 and k141_7_4 and k141_7_5 and k141_7_7 and k141_7_8 and k141_7_9).
- NAD+ + NADPH => NADH + NADP+ in the cytosol. NAD transhydrogenase (EC 1.6.1.1, 1.6.1.2, 1.6.1.3), encoded by k141_26_4.
- 2 O2 + Ubiquinol-8 => 2 H+ + 2 Superoxide anion + Ubiquinone-8 in the cytosol. Quinol monooxygenase (Ubiquinol-8), no gene assigned.
- FADH2 + Ubiquinone-8 => FAD + Ubiquinol-8 in the cytosol. Succinate dehyrdogenase, encoded by k141_54_50.
- Ubiquinone-8 + Succinate => Fumarate + Ubiquinol-8 in the cytosol. Succinate dehydrogenase (irreversible), encoded by k141_64_375 or (k141_0_73 and k141_64_375).
- 2 H+ [periplasm] + NADH [cytosol] + NADP+ [cytosol] => 2 H+ [cytosol] + NAD+ [cytosol] + NADPH [cytosol]. NAD(P) transhydrogenase (periplasm) (EC 1.6.1.1), encoded by k141_26_4.
- H+ + NADPH + Oxidized thioredoxin => NADP+ + Reduced thioredoxin in the cytosol. Thioredoxin reductase (NADPH) (EC 1.6.4.5, 1.8.1.9), encoded by k141_54_92 or k141_59_36 or k141_64_120 or k141_64_336 or (k141_59_36 and k141_64_336).
- 2 H+ [cytosol] + Menaquinol 8 [cytosol] + 0.5 O2 [cytosol] => H2O [cytosol] + 2 H+ [periplasm] + Menaquinone 8 [cytosol]. Cytochrome oxidase bd (menaquinol-8: 2 protons) (periplasm), encoded by (k141_0_112 and k141_0_113) or (k141_0_112 and k141_0_113 and k141_48_94).
- Glycerol 3-phosphate + Menaquinone 8 => Dihydroxyacetone phosphate + Menaquinol 8 in the cytosol. Glycerol-3-phosphate dehydrogenase (menaquinone-8), encoded by k141_48_10.
- L-Lactate + Menaquinone 8 => Menaquinol 8 + Pyruvate in the cytosol. L-Lactate dehydrogenase (menaquinone) (EC 1.1.2.3), encoded by k141_18_24 and k141_18_25.
- H+ + Menaquinone 8 + NADH => Menaquinol 8 + NAD+ in the cytosol. NADH dehydrogenase (menaquinone-8 & 0 protons), encoded by (k141_7_10 and k141_7_3 and k141_7_7 and k141_7_8 and k141_7_9) or (k141_7_2 and k141_7_3 and k141_7_4 and k141_7_5 and k141_7_7 and k141_7_8 and k141_7_9).
- 4 H+ [cytosol] + Menaquinone 8 [cytosol] + NADH [cytosol] => 3 H+ [periplasm] + Menaquinol 8 [cytosol] + NAD+ [cytosol]. NADH dehydrogenase (menaquinone-8 & 3 protons) (periplasm) (EC 1.6.5.3), encoded by (k141_7_10 and k141_7_3 and k141_7_4 and k141_7_5 and k141_7_7 and k141_7_8 and k141_7_9) or (k141_7_1 and k141_7_10 and k141_7_3 and k141_7_4 and k141_7_5 and k141_7_7 and k141_7_8 and k141_7_9).
- H+ + Menaquinone 8 + NADPH => Menaquinol 8 + NADP+ in the cytosol. NADPH Quinone Reductase (Menaquinone-8), encoded by k141_13_8.
- 2-Demethylmenaquinone 8 [cytosol] + 4 H+ [cytosol] + NADH [cytosol] => 2-Demethylmenaquinol 8 [cytosol] + 3 H+ [periplasm] + NAD+ [cytosol]. NADH dehydrogenase (demethylmenaquinone-8 & 3 protons) (periplasm) (EC 1.6.5.3), encoded by (k141_7_10 and k141_7_3 and k141_7_4 and k141_7_5 and k141_7_7 and k141_7_8 and k141_7_9) or (k141_7_1 and k141_7_10 and k141_7_3 and k141_7_4 and k141_7_5 and k141_7_7 and k141_7_8 and k141_7_9).
- 2-Demethylmenaquinol 8 [cytosol] + Tetrathionate [periplasm] => 2-Demethylmenaquinone 8 [cytosol] + 2 H+ [periplasm] + 2 Thiosulfate [periplasm]. Tetrathionate Dehydrogenase Demethylmenaquinol 8 periplasm, no gene assigned.
- 2-Demethylmenaquinone 8 + H+ + NADH => 2-Demethylmenaquinol 8 + NAD+ in the cytosol. NADH dehydrogenase (demethylmenaquinone-8 & 0 protons), encoded by (k141_7_10 and k141_7_3 and k141_7_7 and k141_7_8 and k141_7_9) or (k141_7_2 and k141_7_3 and k141_7_4 and k141_7_5 and k141_7_7 and k141_7_8 and k141_7_9).

Genes: k141_0_181, k141_0_112, k141_51_70, k141_0_113, k141_48_94, k141_48_10, k141_7_9, k141_18_24, k141_18_25, k141_7_10, k141_7_3, k141_7_7, k141_7_8, k141_7_2, k141_7_4, k141_7_5, k141_7_1, k141_13_8, k141_26_4, k141_54_50, k141_64_375, k141_0_73, k141_54_92, k141_59_36, k141_64_120, k141_64_336

Subsystem: Oxidative Phosphorylation